Sulfur metabolism - Lysinibacillus sp. OF-1
KEGG pathway lyo00920
Organism: Lysinibacillus sp. OF-1 (Prokaryotes > Bacteria > Bacilli > Lysinibacillus)
Projected from a reference pathway through KEGG orthologs, so not all of it need apply to this organism.
Only part of this genome's gene assignments is listed here.
Class: Metabolism > Energy metabolism

[Assimilatory sulfate reduction, sulfate => H2S (module M00176, complete in this genome)]
1) Sulfate <=> Adenylyl sulfate. ATP + Sulfate <=> Diphosphate + Adenylyl sulfate (R00529, EC 2.7.7.4). Catalysed by sulfate adenylyltransferase: sat (NV349_17965).
2) Adenylyl sulfate => 3'-Phosphoadenylyl sulfate. ATP + Adenylyl sulfate <=> ADP + 3'-Phosphoadenylyl sulfate (R00509, EC 2.7.1.25). Catalysed by adenylylsulfate kinase: cysC (NV349_17960).
3) 3'-Phosphoadenylyl sulfate => Sulfite. Reaction R02021.
4) Sulfite <=> Hydrogen sulfide. Hydrogen sulfide + 3 NADP+ + 3 H2O <=> Sulfite + 3 NADPH + 3 H+ (R00858, EC 1.8.1.2). Catalysed by sulfite reductase (NADPH) hemoprotein beta-component: cysI (NV349_18000).

[Cysteine biosynthesis, serine => cysteine (module M00021, complete in this genome)]
1) L-Serine => O-Acetyl-L-serine. L-Serine + Acetyl-CoA <=> O-Acetyl-L-serine + CoA (R00586, EC 2.3.1.30). Catalysed by serine O-acetyltransferase: cysE (NV349_22455).
2) O-Acetyl-L-serine + Hydrogen sulfide => L-Cysteine. O-Acetyl-L-serine + Hydrogen sulfide <=> L-Cysteine + Acetate (R00897, EC 2.5.1.47). Catalysed by cysteine synthase: cysK (NV349_00495).

[Further reactions]
  O-Succinyl-L-homoserine + Hydrogen sulfide => Succinate + L-Homocysteine. O-Succinyl-L-homoserine + Hydrogen sulfide <=> L-Homocysteine + Succinate (R01288, EC 2.5.1.48). Catalysed by cystathionine gamma-synthase: NV349_13215.
  L-Homoserine => O-Succinyl-L-homoserine. Succinyl-CoA + L-Homoserine <=> CoA + O-Succinyl-L-homoserine (R01777, EC 2.3.1.46). Catalysed by homoserine O-acetyltransferase/O-succinyltransferase: NV349_12240; homoserine O-succinyltransferase/O-acetyltransferase: metA (NV349_11550).

[Other genes on the map]
  NV349_17995: sulfate\/molybdate ABC transporter ATP-binding protein [K02045; EC 7.3.2.3]
  cysT (NV349_17985): sulfate ABC transporter permease subunit CysT [K02046]
  cysW (NV349_17990): sulfate ABC transporter permease subunit CysW [K02047]
  NV349_01515: ATP-binding cassette domain-containing protein [K15555; EC 7.6.2.14]
  NV349_16740: ABC transporter ATP-binding protein [K15555; EC 7.6.2.14]
  NV349_17980: sulfate ABC transporter substrate-binding protein [K23163]

[Modules complete in this genome]
  Cysteine biosynthesis, serine => cysteine (M00021)
  Assimilatory sulfate reduction, sulfate => H2S (M00176)
